# Propanoate metabolism - Yersinia pestis Harbin35
KEGG pathway ypj00640
Organism: Yersinia pestis Harbin35 (Prokaryotes > Bacteria > Enterobacteria > Yersinia)
Projected from a reference pathway through KEGG orthologs, so not all of it need apply to this organism.
Class: Metabolism > Carbohydrate metabolism

## Reactions
Propenoyl-CoA <=> 3-Hydroxypropionyl-CoA. 3-Hydroxypropionyl-CoA <=> Propenoyl-CoA + H2O (R03045, EC 4.2.1.17). Catalysed by 3-hydroxyacyl-CoA dehydrogenase / enoyl-CoA hydratase / 3-hydroxybutyryl-CoA epimerase: fadJ (CH55_7); 3-hydroxyacyl-CoA dehydrogenase / enoyl-CoA hydratase / 3-hydroxybutyryl-CoA epimerase / enoyl-CoA isomerase: fadB (CH55_3250).
3-Oxopropanoate => Acetyl-CoA. 3-Oxopropanoate + CoA + NAD+ <=> Acetyl-CoA + CO2 + NADH + H+ (R00705, EC 1.2.1.18, 1.2.1.27). Catalysed by malonate-semialdehyde dehydrogenase (acetylating) / methylmalonate-semialdehyde dehydrogenase: mmsA (CH55_1600).
3-Oxopropanoate => Acetyl-CoA. 3-Oxopropanoate + CoA + NADP+ <=> Acetyl-CoA + CO2 + NADPH + H+ (R00706, EC 1.2.1.18). Catalysed by malonate-semialdehyde dehydrogenase (acetylating) / methylmalonate-semialdehyde dehydrogenase: mmsA.
(Z)-But-2-ene-1,2,3-tricarboxylate <=> (2S,3R)-3-Hydroxybutane-1,2,3-tricarboxylate. (2S,3R)-3-Hydroxybutane-1,2,3-tricarboxylate <=> (Z)-But-2-ene-1,2,3-tricarboxylate + H2O (R04425, EC 4.2.1.99). Catalysed by aconitate hydratase 2 / 2-methylisocitrate dehydratase: acnB (CH55_1996); aconitate hydratase A / 2-methylisocitrate dehydratase: acnA (CH55_312).
(2S,3R)-3-Hydroxybutane-1,2,3-tricarboxylate <=> Succinate. (2S,3R)-3-Hydroxybutane-1,2,3-tricarboxylate <=> Pyruvate + Succinate (R00409, EC 4.1.3.30). Catalysed by isocitrate/methylisocitrate lyase: aceA (CH55_2834).
Propanoyl-CoA <=> Propionyladenylate. Propionyladenylate + CoA <=> AMP + Propanoyl-CoA (R00926, EC 6.2.1.1). Catalysed by acetyl-CoA synthetase: acs (CH55_3510).
Propionyladenylate <=> Propanoate. ATP + Propanoate <=> Diphosphate + Propionyladenylate (R01354, EC 6.2.1.1). Catalysed by acetyl-CoA synthetase: acs.
Propanoyl phosphate <=> Propanoyl-CoA. Propanoyl-CoA + Orthophosphate <=> Propanoyl phosphate + CoA (R00921, EC 2.3.1.8). Catalysed by phosphate acetyltransferase: pta (CH55_46).
2-Oxobutanoate <=> Propanoyl-CoA. 2-Oxobutanoate + CoA <=> Propanoyl-CoA + Formate (R06987, EC 2.3.1.54). Catalysed by formate C-acetyltransferase: pflB (CH55_1160).
Enzyme N6-(dihydrolipoyl)lysine => Enzyme N6-(lipoyl)lysine. Enzyme N6-(dihydrolipoyl)lysine + NAD+ <=> Enzyme N6-(lipoyl)lysine + NADH + H+ (R07618, EC 1.8.1.4). Catalysed by dihydrolipoyl dehydrogenase: lpdA (CH55_1998), CH55_3088.
Propanoate <=> Propanoyl phosphate. ATP + Propanoate <=> ADP + Propanoyl phosphate (R01353, EC 2.7.2.1). Catalysed by acetate kinase: ackA (CH55_47).
Propenoyl-CoA => Propanoyl-CoA. Propanoyl-CoA + NADP+ <=> Propenoyl-CoA + NADPH + H+ (R00919, EC 1.3.1.-). Catalysed by acrylyl-CoA reductase (NADPH): CH55_2538.
beta-Alanine <=> 3-Oxopropanoate. beta-Alanine + 2-Oxoglutarate <=> 3-Oxopropanoate + L-Glutamate (R00908, EC 2.6.1.19). Catalysed by 4-aminobutyrate aminotransferase: gabT (CH55_3975).
Acetyl-CoA => Malonyl-CoA. ATP + Acetyl-CoA + HCO3- <=> ADP + Orthophosphate + Malonyl-CoA (R00742, EC 6.4.1.2). Catalysed by acetyl-CoA carboxylase, biotin carboxylase subunit: accC (CH55_2543); acetyl-CoA carboxylase carboxyl transferase subunit alpha: accA (CH55_3810); acetyl-CoA carboxylase carboxyl transferase subunit beta: accD (CH55_27); acetyl-CoA carboxylase biotin carboxyl carrier protein: accB (CH55_2542).
(S)-Methylmalonate semialdehyde => Propanoyl-CoA. (S)-Methylmalonate semialdehyde + CoA + NAD+ <=> Propanoyl-CoA + CO2 + NADH + H+ (R00935, EC 1.2.1.27). Catalysed by malonate-semialdehyde dehydrogenase (acetylating) / methylmalonate-semialdehyde dehydrogenase: mmsA.
Succinate <=> Succinyl-CoA. ATP + Succinate + CoA <=> ADP + Orthophosphate + Succinyl-CoA (R00405, EC 6.2.1.5). Catalysed by succinyl-CoA synthetase alpha subunit: sucD (CH55_3873); succinyl-CoA synthetase beta subunit: sucC (CH55_3872).
Glycerone phosphate => Methylglyoxal. Glycerone phosphate <=> Methylglyoxal + Orthophosphate (R01016, EC 4.2.3.3). Catalysed by methylglyoxal synthase: mgsA (CH55_1101).
Methylglyoxal => Hydroxyacetone. Methylglyoxal + NADPH + H+ <=> Hydroxyacetone + NADP+ (R02528, EC 1.1.1.-). Catalysed by NADP-dependent alcohol dehydrogenase: yqhD (CH55_2136).

## Compounds on the reference map, across all species
Acetyl-CoA; Succinate; Thiamin diphosphate; Malonyl-CoA; Succinyl-CoA; beta-Alanine; Propanoyl-CoA; 2-Oxobutanoate; Glycerone phosphate; Propanoate; (S)-Lactate; 3-Oxopropanoate; (S)-Lactaldehyde; Propanal; Acrylic acid; Methylglyoxal; Propane-1,2-diol; (S)-Methylmalonyl-CoA; Propynoate; Lactoyl-CoA; Propenoyl-CoA; 3-Hydroxypropanoate; (R)-Methylmalonyl-CoA; Methylmalonate; 2-Methylcitrate; beta-Alanyl-CoA; Propanoyl phosphate; (Z)-But-2-ene-1,2,3-tricarboxylate; (2S,3R)-3-Hydroxybutane-1,2,3-tricarboxylate; Hydroxyacetone; 3-Hydroxypropionyl-CoA; Propane-1-ol; Propionyladenylate; 2-Hydroxybutanoic acid; 3-Oxopropionyl-CoA; (S)-Methylmalonate semialdehyde; Enzyme N6-(lipoyl)lysine; Enzyme N6-(dihydrolipoyl)lysine; 2-(alpha-Hydroxypropyl)thiamine diphosphate; Enzyme N6-(S-propyldihydrolipoyl)lysine; 2-Methyl-trans-aconitate

## Related pathways
Glycolysis / Gluconeogenesis; Citrate cycle (TCA cycle); Glycine, serine and threonine metabolism; Cysteine and methionine metabolism; Valine, leucine and isoleucine degradation; beta-Alanine metabolism; Pyruvate metabolism; C5-Branched dibasic acid metabolism; Pantothenate and CoA biosynthesis
